AGORA2 Escherichia coli PA15: Purine synthesis
Organism: Escherichia coli PA15
13 reactions and 11 genes.

1. adenylsuccinate lyase (ADSL1r), EC 4.3.2.2
   N6-(1,2-Dicarboxyethyl)-AMP <-> AMP + Fumarate  (cytosol)
   Genes: ECPA15_RS09565

2. adenylosuccinate lyase (ADSL2r), EC 4.3.2.2
   (S)-2-[5-Amino-1-(5-phospho-D-ribosyl)imidazole-4-carboxamido]succinate <-> 5-Amino-1-(5-Phospho-D-ribosyl)imidazole-4-carboxamide + Fumarate  (cytosol)
   Genes: ECPA15_RS09565

3. Phosphoribosylaminoimidazolecarboxamide Formyltransferase (AICART), EC 2.1.2.3
   10-Formyltetrahydrofolate + 5-Amino-1-(5-Phospho-D-ribosyl)imidazole-4-carboxamide <-> 5-Formamido-1-(5-phospho-D-ribosyl)imidazole-4-carboxamide + 5,6,7,8-Tetrahydrofolate  (cytosol)
   Genes: 1005496.3.5075_12.peg

4. IMP Cyclohydrolase (IMPC), EC 2.1.2.3, 3.5.4.10
   Water + IMP <-> 5-Formamido-1-(5-phospho-D-ribosyl)imidazole-4-carboxamide  (cytosol)
   Genes: 1005496.3.5075_12.peg

5. Glutamine Phosphoribosyldiphosphate Amidotransferase (GLUPRT), EC 2.4.2.14
   L-glutamine + Water + 5-Phospho-alpha-D-ribose 1-diphosphate -> L-glutamate + Diphosphate + 5-Phospho-beta-D-ribosylamine  (cytosol)
   Genes: 1005496.3.3281.peg

6. phosphoribosylglycinamide synthetase (PRAGS), EC 6.3.4.13
   ATP + Glycine + 5-Phospho-beta-D-ribosylamine -> ADP + N1-(5-Phospho-D-ribosyl)glycinamide + proton + hydrogenphosphate  (cytosol)
   Genes: 1005496.3.5074.peg

7. phosphoribosylglycinamide formyltransferase, irreversible (GARFTi), EC 2.1.2.2
   10-Formyltetrahydrofolate + N1-(5-Phospho-D-ribosyl)glycinamide -> N2-Formyl-N1-(5-phospho-D-ribosyl)glycinamide + proton + 5,6,7,8-Tetrahydrofolate  (cytosol)
   Genes: 1005496.3.3459_3.peg

8. Phosphoribosylformylglycinamidine Synthase (PRFGS), EC 6.3.5.3
   ATP + N2-Formyl-N1-(5-phospho-D-ribosyl)glycinamide + L-glutamine + Water -> ADP + 2-(Formamido)-N1-(5-phospho-D-ribosyl)acetamidine + L-glutamate + proton + hydrogenphosphate  (cytosol)
   Genes: 1005496.3.3525_5_6.peg or 1005496.3.3525_5_6.peg

9. phosphoribosylaminoimidazole synthase (PRAIS), EC 6.3.3.1
   ATP + 2-(Formamido)-N1-(5-phospho-D-ribosyl)acetamidine -> ADP + 5-amino-1-(5-phospho-D-ribosyl)imidazole + 2 proton + hydrogenphosphate  (cytosol)
   Genes: 1005496.3.3458_8.peg

10. Phosphoribosylaminoimidazole carboxylase (AIRC4), EC 4.1.1.21
   5-amino-1-(5-phospho-D-ribosyl)imidazole + ATP + Bicarbonate -> 5-amino-1-(5-phospho-D-ribosyl)imidazole-4-carboxylate + ADP + proton + hydrogenphosphate  (cytosol)
   Genes: 1005496.3.791_15.peg

11. phosphoribosylaminoimidazolesuccinocarboxamide synthase (PRASCSi), EC 6.3.2.6
   5-amino-1-(5-phospho-D-ribosyl)imidazole-4-carboxylate + L-aspartate + ATP -> (S)-2-[5-Amino-1-(5-phospho-D-ribosyl)imidazole-4-carboxamido]succinate + ADP + proton + hydrogenphosphate  (cytosol)
   Genes: 1005496.3.3434_10.peg

12. GAR transformylase-T (GART), EC 2.1.2.-
   ATP + Formate + N1-(5-Phospho-D-ribosyl)glycinamide -> ADP + N2-Formyl-N1-(5-phospho-D-ribosyl)glycinamide + proton + hydrogenphosphate  (cytosol)
   Genes: ECPA15_RS14415

13. Insosine Kinase (INSK), EC 2.7.1.73
   ATP + Inosine -> ADP + proton + IMP  (cytosol)
   Genes: ECPA15_RS03940